One subsystem of AGORA2 Escherichia coli ATCC 8739, a genome-scale metabolic model of Escherichia coli ATCC 8739, version 2.01: 18 reactions and 10 genes.

reaction | equation | compartment | EC | gene rule | PMID
Hydrolysis of L-alanyl-L-aspartate | L-alanyl-L-aspartate + H2O ⇌ L-alanine + L-aspartate | cytosol | 3.4.11.23 | (WP_001018194.1 or ECOLC_RS18765) or ECOLC_RS20185 or ECOLC_RS06910 or ECOLC_RS14315 or ECOLC_RS17970 or ECOLC_RS15105 or (ECOLC_RS06205 or WP_000133580.1) or (ECOLC_RS20080 or ECOLC_RS15105) | -
Hydrolysis of L-alanyl-L-glutamine | L-alanyl-L-glutamine + H2O ⇌ L-alanine + L-glutamine | cytosol | 3.4.11.23 | (ECOLC_RS18765 or WP_001018194.1) or ECOLC_RS20185 or ECOLC_RS06910 or ECOLC_RS14315 or ECOLC_RS17970 or ECOLC_RS15105 or (ECOLC_RS06205 or WP_000133580.1) or (ECOLC_RS20080 or ECOLC_RS15105) | -
Hydrolysis of L-alanyl-L-glutamate | L-alanyl-L-glutamate + H2O ⇌ L-alanine + L-glutamate | cytosol | 3.4.11.23 | (WP_001018194.1 or ECOLC_RS18765) or ECOLC_RS20185 or ECOLC_RS06910 or ECOLC_RS14315 or ECOLC_RS17970 or ECOLC_RS15105 or (WP_000133580.1 or ECOLC_RS06205) or (ECOLC_RS15105 or ECOLC_RS20080) | -
Hydrolysis of L-alanylglycine | L-alanylglycine + H2O ⇌ L-alanine + Glycine | cytosol | 3.4.11.23 | (WP_001018194.1 or ECOLC_RS18765) or ECOLC_RS20185 or ECOLC_RS06910 or ECOLC_RS14315 or ECOLC_RS17970 or ECOLC_RS15105 or (ECOLC_RS06205 or WP_000133580.1) or (ECOLC_RS15105 or ECOLC_RS20080) | -
Hydrolysis of L-alanyl-L-histidine | L-alanyl-L-histidine + H2O ⇌ L-alanine + L-histidine | cytosol | 3.4.11.23 | (ECOLC_RS18765 or WP_001018194.1) or ECOLC_RS20185 or ECOLC_RS06910 or ECOLC_RS14315 or ECOLC_RS17970 or ECOLC_RS15105 or (WP_000133580.1 or ECOLC_RS06205) or (ECOLC_RS20080 or ECOLC_RS15105) | -
Hydrolysis of L-alanyl-L-leucine | L-alanyl-L-leucine + H2O ⇌ L-alanine + L-leucine | cytosol | 3.4.11.23 | (ECOLC_RS18765 or WP_001018194.1) or ECOLC_RS20185 or ECOLC_RS06910 or ECOLC_RS14315 or ECOLC_RS17970 or ECOLC_RS15105 or (ECOLC_RS06205 or WP_000133580.1) or (ECOLC_RS20080 or ECOLC_RS15105) | -
Hydrolysis of L-alanyl-L-threonine | L-alanyl-L-threonine + H2O ⇌ L-alanine + L-threonine | cytosol | 3.4.11.23 | (WP_001018194.1 or ECOLC_RS18765) or ECOLC_RS20185 or ECOLC_RS06910 or ECOLC_RS14315 or ECOLC_RS17970 or ECOLC_RS15105 or (ECOLC_RS06205 or WP_000133580.1) or (ECOLC_RS15105 or ECOLC_RS20080) | -
Hydrolysis of L-methionyl-L-alanine | H2O + L-methionyl-L-alanine ⇌ L-alanine + L-methionine | cytosol | 3.4.11.23 | (ECOLC_RS18765 or WP_001018194.1) or ECOLC_RS20185 or ECOLC_RS06910 or ECOLC_RS14315 or ECOLC_RS17970 or ECOLC_RS15105 or (ECOLC_RS06205 or WP_000133580.1) or (ECOLC_RS15105 or ECOLC_RS20080) | -
Hydrolysis of Glycyl-L-methionine | Glycyl-L-methionine + H2O ⇌ Glycine + L-methionine | cytosol | 3.4.11.23 | (ECOLC_RS18765 or WP_001018194.1) or ECOLC_RS20185 or ECOLC_RS06910 or ECOLC_RS14315 or ECOLC_RS17970 or ECOLC_RS15105 or (ECOLC_RS06205 or WP_000133580.1) or (ECOLC_RS20080 or ECOLC_RS15105) | -
Hydrolysis of Glycyl-L-asparagine | Glycyl-L-asparagine + H2O ⇌ L-asparagine + Glycine | cytosol | 3.4.11.23 | (WP_001018194.1 or ECOLC_RS18765) or ECOLC_RS20185 or ECOLC_RS06910 or ECOLC_RS14315 or ECOLC_RS17970 or ECOLC_RS15105 or (ECOLC_RS06205 or WP_000133580.1) or (ECOLC_RS20080 or ECOLC_RS15105) | -
Hydrolysis of Glycyl-L-aspartate | Glycyl-L-aspartate + H2O ⇌ L-aspartate + Glycine | cytosol | 3.4.11.23 | (WP_001018194.1 or ECOLC_RS18765) or ECOLC_RS20185 or ECOLC_RS06910 or ECOLC_RS14315 or ECOLC_RS17970 or ECOLC_RS15105 or (ECOLC_RS06205 or WP_000133580.1) or (ECOLC_RS15105 or ECOLC_RS20080) | -
Hydrolysis of Glycyl-L-glutamine | Glycyl-L-glutamine + H2O ⇌ L-glutamine + Glycine | cytosol | 3.4.11.23 | (ECOLC_RS18765 or WP_001018194.1) or ECOLC_RS20185 or ECOLC_RS06910 or ECOLC_RS14315 or ECOLC_RS17970 or ECOLC_RS15105 or (WP_000133580.1 or ECOLC_RS06205) or (ECOLC_RS20080 or ECOLC_RS15105) | -
Hydrolysis of Glycyl-L-glutamate | Glycyl-L-glutamate + H2O ⇌ L-glutamate + Glycine | cytosol | 3.4.11.23 | (WP_001018194.1 or ECOLC_RS18765) or ECOLC_RS20185 or ECOLC_RS06910 or ECOLC_RS14315 or ECOLC_RS17970 or ECOLC_RS15105 or (WP_000133580.1 or ECOLC_RS06205) or (ECOLC_RS20080 or ECOLC_RS15105) | -
Hydrolysis of Glycylleucine | Glycylleucine + H2O ⇌ Glycine + L-leucine | cytosol | 3.4.11.2 | (WP_001018194.1 or ECOLC_RS18765) or ECOLC_RS20185 or ECOLC_RS06910 or ECOLC_RS14315 or ECOLC_RS17970 or ECOLC_RS15105 or (WP_000133580.1 or ECOLC_RS06205) or (ECOLC_RS20080 or ECOLC_RS15105) | -
Hydrolysis of Glycylphenylalanine | Glycylphenylalanine + H2O ⇌ Glycine + L-phenylalanine | cytosol | 3.4.11.2 | (WP_001018194.1 or ECOLC_RS18765) or ECOLC_RS20185 or ECOLC_RS06910 or ECOLC_RS14315 or ECOLC_RS17970 or ECOLC_RS15105 or (WP_000133580.1 or ECOLC_RS06205) or (ECOLC_RS20080 or ECOLC_RS15105) | -
Hydrolysis of Prolylglycine | Glycylproline + H2O ⇌ Glycine + L-proline | cytosol | 3.4.13.18 | (WP_001018194.1 or ECOLC_RS18765) or ECOLC_RS20185 or ECOLC_RS06910 or ECOLC_RS14315 or ECOLC_RS17970 or ECOLC_RS15105 or (WP_000133580.1 or ECOLC_RS06205) or (ECOLC_RS15105 or ECOLC_RS20080) | -
Hydrolysis of Glycyl-L-tyrosine | Glycyl-L-tyrosine + H2O ⇌ Glycine + L-tyrosine | cytosol | 3.4.11.23 | (ECOLC_RS18765 or WP_001018194.1) or ECOLC_RS20185 or ECOLC_RS06910 or ECOLC_RS14315 or ECOLC_RS17970 or ECOLC_RS15105 or (ECOLC_RS06205 or WP_000133580.1) or (ECOLC_RS20080 or ECOLC_RS15105) | -
Gly-Cys aminopeptidase | Gly-Cys + H2O → L-cysteine + Glycine | cytosol | - | (WP_001018194.1 or ECOLC_RS18765) or ECOLC_RS20185 or ECOLC_RS06910 or ECOLC_RS14315 or ECOLC_RS17970 or ECOLC_RS15105 or (ECOLC_RS06205 or WP_000133580.1) or (ECOLC_RS20080 or ECOLC_RS15105) | -

Subsystem: Peptide metabolism